ME_matrix_GlcAer_WT (opencobra/cobratoolbox): Reactions with no subsystem (part 71 of 494)
Organism: an organism or community that the file does not name
61636 reactions.

- 759 EF-G.GTP + 33 EF-Tu.GTP.ala1-tRNA + 34 EF-Tu.GTP.ala2-tRNA + 32 EF-Tu.GTP.arg1-tRNA + 2 EF-Tu.GTP.argU-tRNA + 57 EF-Tu.GTP.asn1-tRNA + 52 EF-Tu.GTP.asp1-tRNA + 3 EF-Tu.GTP.cysT-tRNA + 20 EF-Tu.GTP.gln1-tRNA + 11 EF-Tu.GTP.gln2-tRNA + 24 EF-Tu.GTP.glu1-tRNA + 62 EF-Tu.GTP.gly1-tRNA + 6 EF-Tu.GTP.glyT-tRNA + 8 EF-Tu.GTP.glyU-tRNA + 16 EF-Tu.GTP.hisR-tRNA + 38 EF-Tu.GTP.ile1-tRNA + EF-Tu.GTP.ile2-tRNA + 20 EF-Tu.GTP.leu1-tRNA + 4 EF-Tu.GTP.leu2-tRNA + 13 EF-Tu.GTP.leuU-tRNA + EF-Tu.GTP.leuW-tRNA + 2 EF-Tu.GTP.leuZ-tRNA + 27 EF-Tu.GTP.lys1-tRNA + 10 EF-Tu.GTP.met1-tRNA + 26 EF-Tu.GTP.phe1-tRNA + 14 EF-Tu.GTP.pro1-tRNA + 6 EF-Tu.GTP.pro2-tRNA + 5 EF-Tu.GTP.proL-tRNA + 6 EF-Tu.GTP.proM-tRNA + 9 EF-Tu.GTP.ser1-tRNA + 10 EF-Tu.GTP.ser2-tRNA + 12 EF-Tu.GTP.ser3-tRNA + 5 EF-Tu.GTP.serT-tRNA + 20 EF-Tu.GTP.serV-tRNA + 47 EF-Tu.GTP.thr1-tRNA + 12 EF-Tu.GTP.thr2-tRNA + 21 EF-Tu.GTP.thr3-tRNA + 3 EF-Tu.GTP.thrU-tRNA + 9 EF-Tu.GTP.trpT-tRNA + 33 EF-Tu.GTP.tyr1-tRNA + 18 EF-Tu.GTP.val1-tRNA + 17 EF-Tu.GTP.val2-tRNA + 10 EF-Tu.GTP.val3-tRNA + 3795 mg2 + rib_ini_b0805_1 -> rib_70_elo1_b0805_1_cplx. tl_elo_b0805_1_rib1, no gene assigned.
- 758 H2O + rib_70_elo1_b0805_1_cplx -> 758 EF-G.GDP + 758 EF-Tu.GDP + 33 ala1_tRNA + 34 ala2_tRNA + 32 arg1_tRNA + 2 argU_tRNA + 57 asn1_tRNA + 52 asp1_tRNA + 3 cysT_tRNA + fmet_tRNA + 20 gln1_tRNA + 11 gln2_tRNA + 24 glu1_tRNA + 62 gly1_tRNA + 6 glyT_tRNA + 8 glyU_tRNA + 1516 H+ + 16 hisR_tRNA + 38 ile1_tRNA + ile2_tRNA + 20 leu1_tRNA + 4 leu2_tRNA + 13 leuU_tRNA + leuW_tRNA + 2 leuZ_tRNA + 27 lys1_tRNA + 10 met1_tRNA + 3795 mg2 + 25 phe1_tRNA + 1516 Phosphate + 14 pro1_tRNA + 6 pro2_tRNA + 5 proL_tRNA + 6 proM_tRNA + rib_70_elo2_b0805_1_cplx + 9 ser1_tRNA + 10 ser2_tRNA + 12 ser3_tRNA + 5 serT_tRNA + 20 serV_tRNA + 47 thr1_tRNA + 12 thr2_tRNA + 21 thr3_tRNA + 3 thrU_tRNA + 9 trpT_tRNA + 33 tyr1_tRNA + 18 val1_tRNA + 17 val2_tRNA + 10 val3_tRNA. tl_elo_b0805_1_rib2, no gene assigned.
- 16698 EF-G.GTP + 726 EF-Tu.GTP.ala1-tRNA + 748 EF-Tu.GTP.ala2-tRNA + 704 EF-Tu.GTP.arg1-tRNA + 44 EF-Tu.GTP.argU-tRNA + 1254 EF-Tu.GTP.asn1-tRNA + 1144 EF-Tu.GTP.asp1-tRNA + 66 EF-Tu.GTP.cysT-tRNA + 440 EF-Tu.GTP.gln1-tRNA + 242 EF-Tu.GTP.gln2-tRNA + 528 EF-Tu.GTP.glu1-tRNA + 1364 EF-Tu.GTP.gly1-tRNA + 132 EF-Tu.GTP.glyT-tRNA + 176 EF-Tu.GTP.glyU-tRNA + 352 EF-Tu.GTP.hisR-tRNA + 836 EF-Tu.GTP.ile1-tRNA + 22 EF-Tu.GTP.ile2-tRNA + 440 EF-Tu.GTP.leu1-tRNA + 88 EF-Tu.GTP.leu2-tRNA + 286 EF-Tu.GTP.leuU-tRNA + 22 EF-Tu.GTP.leuW-tRNA + 44 EF-Tu.GTP.leuZ-tRNA + 594 EF-Tu.GTP.lys1-tRNA + 220 EF-Tu.GTP.met1-tRNA + 572 EF-Tu.GTP.phe1-tRNA + 308 EF-Tu.GTP.pro1-tRNA + 132 EF-Tu.GTP.pro2-tRNA + 110 EF-Tu.GTP.proL-tRNA + 132 EF-Tu.GTP.proM-tRNA + 198 EF-Tu.GTP.ser1-tRNA + 220 EF-Tu.GTP.ser2-tRNA + 264 EF-Tu.GTP.ser3-tRNA + 110 EF-Tu.GTP.serT-tRNA + 440 EF-Tu.GTP.serV-tRNA + 1034 EF-Tu.GTP.thr1-tRNA + 264 EF-Tu.GTP.thr2-tRNA + 462 EF-Tu.GTP.thr3-tRNA + 66 EF-Tu.GTP.thrU-tRNA + 198 EF-Tu.GTP.trpT-tRNA + 726 EF-Tu.GTP.tyr1-tRNA + 396 EF-Tu.GTP.val1-tRNA + 374 EF-Tu.GTP.val2-tRNA + 220 EF-Tu.GTP.val3-tRNA + 83490 mg2 + rib_ini_b0805_22 -> rib_70_elo1_b0805_22_cplx. tl_elo_b0805_22_rib1, no gene assigned.
- 16676 H2O + rib_70_elo1_b0805_22_cplx -> 16676 EF-G.GDP + 16676 EF-Tu.GDP + 726 ala1_tRNA + 748 ala2_tRNA + 704 arg1_tRNA + 44 argU_tRNA + 1254 asn1_tRNA + 1144 asp1_tRNA + 66 cysT_tRNA + 22 fmet_tRNA + 440 gln1_tRNA + 242 gln2_tRNA + 528 glu1_tRNA + 1364 gly1_tRNA + 132 glyT_tRNA + 176 glyU_tRNA + 33352 H+ + 352 hisR_tRNA + 836 ile1_tRNA + 22 ile2_tRNA + 440 leu1_tRNA + 88 leu2_tRNA + 286 leuU_tRNA + 22 leuW_tRNA + 44 leuZ_tRNA + 594 lys1_tRNA + 220 met1_tRNA + 83490 mg2 + 550 phe1_tRNA + 33352 Phosphate + 308 pro1_tRNA + 132 pro2_tRNA + 110 proL_tRNA + 132 proM_tRNA + rib_70_elo2_b0805_22_cplx + 198 ser1_tRNA + 220 ser2_tRNA + 264 ser3_tRNA + 110 serT_tRNA + 440 serV_tRNA + 1034 thr1_tRNA + 264 thr2_tRNA + 462 thr3_tRNA + 66 thrU_tRNA + 198 trpT_tRNA + 726 tyr1_tRNA + 396 val1_tRNA + 374 val2_tRNA + 220 val3_tRNA. tl_elo_b0805_22_rib2, no gene assigned.
- 33396 EF-G.GTP + 1452 EF-Tu.GTP.ala1-tRNA + 1496 EF-Tu.GTP.ala2-tRNA + 1408 EF-Tu.GTP.arg1-tRNA + 88 EF-Tu.GTP.argU-tRNA + 2508 EF-Tu.GTP.asn1-tRNA + 2288 EF-Tu.GTP.asp1-tRNA + 132 EF-Tu.GTP.cysT-tRNA + 880 EF-Tu.GTP.gln1-tRNA + 484 EF-Tu.GTP.gln2-tRNA + 1056 EF-Tu.GTP.glu1-tRNA + 2728 EF-Tu.GTP.gly1-tRNA + 264 EF-Tu.GTP.glyT-tRNA + 352 EF-Tu.GTP.glyU-tRNA + 704 EF-Tu.GTP.hisR-tRNA + 1672 EF-Tu.GTP.ile1-tRNA + 44 EF-Tu.GTP.ile2-tRNA + 880 EF-Tu.GTP.leu1-tRNA + 176 EF-Tu.GTP.leu2-tRNA + 572 EF-Tu.GTP.leuU-tRNA + 44 EF-Tu.GTP.leuW-tRNA + 88 EF-Tu.GTP.leuZ-tRNA + 1188 EF-Tu.GTP.lys1-tRNA + 440 EF-Tu.GTP.met1-tRNA + 1144 EF-Tu.GTP.phe1-tRNA + 616 EF-Tu.GTP.pro1-tRNA + 264 EF-Tu.GTP.pro2-tRNA + 220 EF-Tu.GTP.proL-tRNA + 264 EF-Tu.GTP.proM-tRNA + 396 EF-Tu.GTP.ser1-tRNA + 440 EF-Tu.GTP.ser2-tRNA + 528 EF-Tu.GTP.ser3-tRNA + 220 EF-Tu.GTP.serT-tRNA + 880 EF-Tu.GTP.serV-tRNA + 2068 EF-Tu.GTP.thr1-tRNA + 528 EF-Tu.GTP.thr2-tRNA + 924 EF-Tu.GTP.thr3-tRNA + 132 EF-Tu.GTP.thrU-tRNA + 396 EF-Tu.GTP.trpT-tRNA + 1452 EF-Tu.GTP.tyr1-tRNA + 792 EF-Tu.GTP.val1-tRNA + 748 EF-Tu.GTP.val2-tRNA + 440 EF-Tu.GTP.val3-tRNA + 166980 mg2 + rib_ini_b0805_44 -> rib_70_elo1_b0805_44_cplx. tl_elo_b0805_44_rib1, no gene assigned.
- 33352 H2O + rib_70_elo1_b0805_44_cplx -> 33352 EF-G.GDP + 33352 EF-Tu.GDP + 1452 ala1_tRNA + 1496 ala2_tRNA + 1408 arg1_tRNA + 88 argU_tRNA + 2508 asn1_tRNA + 2288 asp1_tRNA + 132 cysT_tRNA + 44 fmet_tRNA + 880 gln1_tRNA + 484 gln2_tRNA + 1056 glu1_tRNA + 2728 gly1_tRNA + 264 glyT_tRNA + 352 glyU_tRNA + 66704 H+ + 704 hisR_tRNA + 1672 ile1_tRNA + 44 ile2_tRNA + 880 leu1_tRNA + 176 leu2_tRNA + 572 leuU_tRNA + 44 leuW_tRNA + 88 leuZ_tRNA + 1188 lys1_tRNA + 440 met1_tRNA + 166980 mg2 + 1100 phe1_tRNA + 66704 Phosphate + 616 pro1_tRNA + 264 pro2_tRNA + 220 proL_tRNA + 264 proM_tRNA + rib_70_elo2_b0805_44_cplx + 396 ser1_tRNA + 440 ser2_tRNA + 528 ser3_tRNA + 220 serT_tRNA + 880 serV_tRNA + 2068 thr1_tRNA + 528 thr2_tRNA + 924 thr3_tRNA + 132 thrU_tRNA + 396 trpT_tRNA + 1452 tyr1_tRNA + 792 val1_tRNA + 748 val2_tRNA + 440 val3_tRNA. tl_elo_b0805_44_rib2, no gene assigned.
- 3346 EF-G.GTP + 210 EF-Tu.GTP.ala1-tRNA + 42 EF-Tu.GTP.ala2-tRNA + 154 EF-Tu.GTP.arg1-tRNA + 28 EF-Tu.GTP.argX-tRNA + 126 EF-Tu.GTP.asn1-tRNA + 140 EF-Tu.GTP.asp1-tRNA + 14 EF-Tu.GTP.cysT-tRNA + 168 EF-Tu.GTP.gln1-tRNA + 14 EF-Tu.GTP.gln2-tRNA + 308 EF-Tu.GTP.glu1-tRNA + 210 EF-Tu.GTP.gly1-tRNA + 28 EF-Tu.GTP.glyU-tRNA + 112 EF-Tu.GTP.hisR-tRNA + 224 EF-Tu.GTP.ile1-tRNA + 266 EF-Tu.GTP.leu1-tRNA + 56 EF-Tu.GTP.leu2-tRNA + 42 EF-Tu.GTP.leuU-tRNA + 14 EF-Tu.GTP.leuW-tRNA + 210 EF-Tu.GTP.lys1-tRNA + 98 EF-Tu.GTP.met1-tRNA + 140 EF-Tu.GTP.phe1-tRNA + 140 EF-Tu.GTP.pro1-tRNA + 14 EF-Tu.GTP.pro2-tRNA + 14 EF-Tu.GTP.proM-tRNA + 84 EF-Tu.GTP.ser1-tRNA + 28 EF-Tu.GTP.ser2-tRNA + 28 EF-Tu.GTP.ser3-tRNA + 14 EF-Tu.GTP.serV-tRNA + 56 EF-Tu.GTP.thr1-tRNA + 14 EF-Tu.GTP.thr2-tRNA + 14 EF-Tu.GTP.thr3-tRNA + 14 EF-Tu.GTP.thrU-tRNA + 28 EF-Tu.GTP.tyr1-tRNA + 168 EF-Tu.GTP.val1-tRNA + 84 EF-Tu.GTP.val2-tRNA + 42 EF-Tu.GTP.val3-tRNA + 16730 mg2 + rib_ini_b0809_14 -> rib_70_elo1_b0809_14_cplx. tl_elo_b0809_14_rib1, no gene assigned.
- 3332 H2O + rib_70_elo1_b0809_14_cplx -> 3332 EF-G.GDP + 3332 EF-Tu.GDP + 210 ala1_tRNA + 42 ala2_tRNA + 154 arg1_tRNA + 28 argX_tRNA + 126 asn1_tRNA + 140 asp1_tRNA + 14 cysT_tRNA + 14 fmet_tRNA + 168 gln1_tRNA + 14 gln2_tRNA + 308 glu1_tRNA + 210 gly1_tRNA + 28 glyU_tRNA + 6664 H+ + 112 hisR_tRNA + 224 ile1_tRNA + 266 leu1_tRNA + 56 leu2_tRNA + 42 leuU_tRNA + 14 leuW_tRNA + 210 lys1_tRNA + 98 met1_tRNA + 16730 mg2 + 140 phe1_tRNA + 6664 Phosphate + 140 pro1_tRNA + 14 pro2_tRNA + 14 proM_tRNA + rib_70_elo2_b0809_14_cplx + 84 ser1_tRNA + 14 ser2_tRNA + 28 ser3_tRNA + 14 serV_tRNA + 56 thr1_tRNA + 14 thr2_tRNA + 14 thr3_tRNA + 14 thrU_tRNA + 28 tyr1_tRNA + 168 val1_tRNA + 84 val2_tRNA + 42 val3_tRNA. tl_elo_b0809_14_rib2, no gene assigned.
- 239 EF-G.GTP + 15 EF-Tu.GTP.ala1-tRNA + 3 EF-Tu.GTP.ala2-tRNA + 11 EF-Tu.GTP.arg1-tRNA + 2 EF-Tu.GTP.argX-tRNA + 9 EF-Tu.GTP.asn1-tRNA + 10 EF-Tu.GTP.asp1-tRNA + EF-Tu.GTP.cysT-tRNA + 12 EF-Tu.GTP.gln1-tRNA + EF-Tu.GTP.gln2-tRNA + 22 EF-Tu.GTP.glu1-tRNA + 15 EF-Tu.GTP.gly1-tRNA + 2 EF-Tu.GTP.glyU-tRNA + 8 EF-Tu.GTP.hisR-tRNA + 16 EF-Tu.GTP.ile1-tRNA + 19 EF-Tu.GTP.leu1-tRNA + 4 EF-Tu.GTP.leu2-tRNA + 3 EF-Tu.GTP.leuU-tRNA + EF-Tu.GTP.leuW-tRNA + 15 EF-Tu.GTP.lys1-tRNA + 7 EF-Tu.GTP.met1-tRNA + 10 EF-Tu.GTP.phe1-tRNA + 10 EF-Tu.GTP.pro1-tRNA + EF-Tu.GTP.pro2-tRNA + EF-Tu.GTP.proM-tRNA + 6 EF-Tu.GTP.ser1-tRNA + 2 EF-Tu.GTP.ser2-tRNA + 2 EF-Tu.GTP.ser3-tRNA + EF-Tu.GTP.serV-tRNA + 4 EF-Tu.GTP.thr1-tRNA + EF-Tu.GTP.thr2-tRNA + EF-Tu.GTP.thr3-tRNA + EF-Tu.GTP.thrU-tRNA + 2 EF-Tu.GTP.tyr1-tRNA + 12 EF-Tu.GTP.val1-tRNA + 6 EF-Tu.GTP.val2-tRNA + 3 EF-Tu.GTP.val3-tRNA + 1195 mg2 + rib_ini_b0809_1 -> rib_70_elo1_b0809_1_cplx. tl_elo_b0809_1_rib1, no gene assigned.
- 238 H2O + rib_70_elo1_b0809_1_cplx -> 238 EF-G.GDP + 238 EF-Tu.GDP + 15 ala1_tRNA + 3 ala2_tRNA + 11 arg1_tRNA + 2 argX_tRNA + 9 asn1_tRNA + 10 asp1_tRNA + cysT_tRNA + fmet_tRNA + 12 gln1_tRNA + gln2_tRNA + 22 glu1_tRNA + 15 gly1_tRNA + 2 glyU_tRNA + 476 H+ + 8 hisR_tRNA + 16 ile1_tRNA + 19 leu1_tRNA + 4 leu2_tRNA + 3 leuU_tRNA + leuW_tRNA + 15 lys1_tRNA + 7 met1_tRNA + 1195 mg2 + 10 phe1_tRNA + 476 Phosphate + 10 pro1_tRNA + pro2_tRNA + proM_tRNA + rib_70_elo2_b0809_1_cplx + 6 ser1_tRNA + ser2_tRNA + 2 ser3_tRNA + serV_tRNA + 4 thr1_tRNA + thr2_tRNA + thr3_tRNA + thrU_tRNA + 2 tyr1_tRNA + 12 val1_tRNA + 6 val2_tRNA + 3 val3_tRNA. tl_elo_b0809_1_rib2, no gene assigned.
- 1673 EF-G.GTP + 105 EF-Tu.GTP.ala1-tRNA + 21 EF-Tu.GTP.ala2-tRNA + 77 EF-Tu.GTP.arg1-tRNA + 14 EF-Tu.GTP.argX-tRNA + 63 EF-Tu.GTP.asn1-tRNA + 70 EF-Tu.GTP.asp1-tRNA + 7 EF-Tu.GTP.cysT-tRNA + 84 EF-Tu.GTP.gln1-tRNA + 7 EF-Tu.GTP.gln2-tRNA + 154 EF-Tu.GTP.glu1-tRNA + 105 EF-Tu.GTP.gly1-tRNA + 14 EF-Tu.GTP.glyU-tRNA + 56 EF-Tu.GTP.hisR-tRNA + 112 EF-Tu.GTP.ile1-tRNA + 133 EF-Tu.GTP.leu1-tRNA + 28 EF-Tu.GTP.leu2-tRNA + 21 EF-Tu.GTP.leuU-tRNA + 7 EF-Tu.GTP.leuW-tRNA + 105 EF-Tu.GTP.lys1-tRNA + 49 EF-Tu.GTP.met1-tRNA + 70 EF-Tu.GTP.phe1-tRNA + 70 EF-Tu.GTP.pro1-tRNA + 7 EF-Tu.GTP.pro2-tRNA + 7 EF-Tu.GTP.proM-tRNA + 42 EF-Tu.GTP.ser1-tRNA + 14 EF-Tu.GTP.ser2-tRNA + 14 EF-Tu.GTP.ser3-tRNA + 7 EF-Tu.GTP.serV-tRNA + 28 EF-Tu.GTP.thr1-tRNA + 7 EF-Tu.GTP.thr2-tRNA + 7 EF-Tu.GTP.thr3-tRNA + 7 EF-Tu.GTP.thrU-tRNA + 14 EF-Tu.GTP.tyr1-tRNA + 84 EF-Tu.GTP.val1-tRNA + 42 EF-Tu.GTP.val2-tRNA + 21 EF-Tu.GTP.val3-tRNA + 8365 mg2 + rib_ini_b0809_7 -> rib_70_elo1_b0809_7_cplx. tl_elo_b0809_7_rib1, no gene assigned.
- 1666 H2O + rib_70_elo1_b0809_7_cplx -> 1666 EF-G.GDP + 1666 EF-Tu.GDP + 105 ala1_tRNA + 21 ala2_tRNA + 77 arg1_tRNA + 14 argX_tRNA + 63 asn1_tRNA + 70 asp1_tRNA + 7 cysT_tRNA + 7 fmet_tRNA + 84 gln1_tRNA + 7 gln2_tRNA + 154 glu1_tRNA + 105 gly1_tRNA + 14 glyU_tRNA + 3332 H+ + 56 hisR_tRNA + 112 ile1_tRNA + 133 leu1_tRNA + 28 leu2_tRNA + 21 leuU_tRNA + 7 leuW_tRNA + 105 lys1_tRNA + 49 met1_tRNA + 8365 mg2 + 70 phe1_tRNA + 3332 Phosphate + 70 pro1_tRNA + 7 pro2_tRNA + 7 proM_tRNA + rib_70_elo2_b0809_7_cplx + 42 ser1_tRNA + 7 ser2_tRNA + 14 ser3_tRNA + 7 serV_tRNA + 28 thr1_tRNA + 7 thr2_tRNA + 7 thr3_tRNA + 7 thrU_tRNA + 14 tyr1_tRNA + 84 val1_tRNA + 42 val2_tRNA + 21 val3_tRNA. tl_elo_b0809_7_rib2, no gene assigned.
- 2616 EF-G.GTP + 180 EF-Tu.GTP.ala1-tRNA + 96 EF-Tu.GTP.ala2-tRNA + 156 EF-Tu.GTP.arg1-tRNA + 12 EF-Tu.GTP.argU-tRNA + 12 EF-Tu.GTP.argW-tRNA + 60 EF-Tu.GTP.asn1-tRNA + 48 EF-Tu.GTP.asp1-tRNA + 48 EF-Tu.GTP.gln1-tRNA + 12 EF-Tu.GTP.gln2-tRNA + 108 EF-Tu.GTP.glu1-tRNA + 168 EF-Tu.GTP.gly1-tRNA + 36 EF-Tu.GTP.glyT-tRNA + 12 EF-Tu.GTP.glyU-tRNA + 24 EF-Tu.GTP.hisR-tRNA + 348 EF-Tu.GTP.ile1-tRNA + 12 EF-Tu.GTP.ile2-tRNA + 252 EF-Tu.GTP.leu1-tRNA + 12 EF-Tu.GTP.leu2-tRNA + 60 EF-Tu.GTP.leuU-tRNA + 24 EF-Tu.GTP.leuZ-tRNA + 48 EF-Tu.GTP.lys1-tRNA + 72 EF-Tu.GTP.met1-tRNA + 156 EF-Tu.GTP.phe1-tRNA + 60 EF-Tu.GTP.pro1-tRNA + 24 EF-Tu.GTP.pro2-tRNA + 12 EF-Tu.GTP.proM-tRNA + 12 EF-Tu.GTP.ser1-tRNA + 12 EF-Tu.GTP.ser2-tRNA + 24 EF-Tu.GTP.ser3-tRNA + 12 EF-Tu.GTP.serT-tRNA + 48 EF-Tu.GTP.serV-tRNA + 84 EF-Tu.GTP.thr1-tRNA + 12 EF-Tu.GTP.thr2-tRNA + 12 EF-Tu.GTP.thr3-tRNA + 12 EF-Tu.GTP.thrU-tRNA + 84 EF-Tu.GTP.trpT-tRNA + 48 EF-Tu.GTP.tyr1-tRNA + 120 EF-Tu.GTP.val1-tRNA + 84 EF-Tu.GTP.val2-tRNA + 13080 mg2 + rib_ini_b0810_12 -> rib_70_elo1_b0810_12_cplx. tl_elo_b0810_12_rib1, no gene assigned.
- 2604 H2O + rib_70_elo1_b0810_12_cplx -> 2604 EF-G.GDP + 2604 EF-Tu.GDP + 180 ala1_tRNA + 96 ala2_tRNA + 156 arg1_tRNA + 12 argU_tRNA + 12 argW_tRNA + 60 asn1_tRNA + 48 asp1_tRNA + 12 fmet_tRNA + 48 gln1_tRNA + 12 gln2_tRNA + 108 glu1_tRNA + 168 gly1_tRNA + 36 glyT_tRNA + 12 glyU_tRNA + 5208 H+ + 24 hisR_tRNA + 348 ile1_tRNA + 12 ile2_tRNA + 240 leu1_tRNA + 12 leu2_tRNA + 60 leuU_tRNA + 24 leuZ_tRNA + 48 lys1_tRNA + 72 met1_tRNA + 13080 mg2 + 156 phe1_tRNA + 5208 Phosphate + 60 pro1_tRNA + 24 pro2_tRNA + 12 proM_tRNA + rib_70_elo2_b0810_12_cplx + 12 ser1_tRNA + 12 ser2_tRNA + 24 ser3_tRNA + 12 serT_tRNA + 48 serV_tRNA + 84 thr1_tRNA + 12 thr2_tRNA + 12 thr3_tRNA + 12 thrU_tRNA + 84 trpT_tRNA + 48 tyr1_tRNA + 120 val1_tRNA + 84 val2_tRNA. tl_elo_b0810_12_rib2, no gene assigned.
- 218 EF-G.GTP + 15 EF-Tu.GTP.ala1-tRNA + 8 EF-Tu.GTP.ala2-tRNA + 13 EF-Tu.GTP.arg1-tRNA + EF-Tu.GTP.argU-tRNA + EF-Tu.GTP.argW-tRNA + 5 EF-Tu.GTP.asn1-tRNA + 4 EF-Tu.GTP.asp1-tRNA + 4 EF-Tu.GTP.gln1-tRNA + EF-Tu.GTP.gln2-tRNA + 9 EF-Tu.GTP.glu1-tRNA + 14 EF-Tu.GTP.gly1-tRNA + 3 EF-Tu.GTP.glyT-tRNA + EF-Tu.GTP.glyU-tRNA + 2 EF-Tu.GTP.hisR-tRNA + 29 EF-Tu.GTP.ile1-tRNA + EF-Tu.GTP.ile2-tRNA + 21 EF-Tu.GTP.leu1-tRNA + EF-Tu.GTP.leu2-tRNA + 5 EF-Tu.GTP.leuU-tRNA + 2 EF-Tu.GTP.leuZ-tRNA + 4 EF-Tu.GTP.lys1-tRNA + 6 EF-Tu.GTP.met1-tRNA + 13 EF-Tu.GTP.phe1-tRNA + 5 EF-Tu.GTP.pro1-tRNA + 2 EF-Tu.GTP.pro2-tRNA + EF-Tu.GTP.proM-tRNA + EF-Tu.GTP.ser1-tRNA + EF-Tu.GTP.ser2-tRNA + 2 EF-Tu.GTP.ser3-tRNA + EF-Tu.GTP.serT-tRNA + 4 EF-Tu.GTP.serV-tRNA + 7 EF-Tu.GTP.thr1-tRNA + EF-Tu.GTP.thr2-tRNA + EF-Tu.GTP.thr3-tRNA + EF-Tu.GTP.thrU-tRNA + 7 EF-Tu.GTP.trpT-tRNA + 4 EF-Tu.GTP.tyr1-tRNA + 10 EF-Tu.GTP.val1-tRNA + 7 EF-Tu.GTP.val2-tRNA + 1090 mg2 + rib_ini_b0810_1 -> rib_70_elo1_b0810_1_cplx. tl_elo_b0810_1_rib1, no gene assigned.
- 217 H2O + rib_70_elo1_b0810_1_cplx -> 217 EF-G.GDP + 217 EF-Tu.GDP + 15 ala1_tRNA + 8 ala2_tRNA + 13 arg1_tRNA + argU_tRNA + argW_tRNA + 5 asn1_tRNA + 4 asp1_tRNA + fmet_tRNA + 4 gln1_tRNA + gln2_tRNA + 9 glu1_tRNA + 14 gly1_tRNA + 3 glyT_tRNA + glyU_tRNA + 434 H+ + 2 hisR_tRNA + 29 ile1_tRNA + ile2_tRNA + 20 leu1_tRNA + leu2_tRNA + 5 leuU_tRNA + 2 leuZ_tRNA + 4 lys1_tRNA + 6 met1_tRNA + 1090 mg2 + 13 phe1_tRNA + 434 Phosphate + 5 pro1_tRNA + 2 pro2_tRNA + proM_tRNA + rib_70_elo2_b0810_1_cplx + ser1_tRNA + ser2_tRNA + 2 ser3_tRNA + serT_tRNA + 4 serV_tRNA + 7 thr1_tRNA + thr2_tRNA + thr3_tRNA + thrU_tRNA + 7 trpT_tRNA + 4 tyr1_tRNA + 10 val1_tRNA + 7 val2_tRNA. tl_elo_b0810_1_rib2, no gene assigned.
- 1308 EF-G.GTP + 90 EF-Tu.GTP.ala1-tRNA + 48 EF-Tu.GTP.ala2-tRNA + 78 EF-Tu.GTP.arg1-tRNA + 6 EF-Tu.GTP.argU-tRNA + 6 EF-Tu.GTP.argW-tRNA + 30 EF-Tu.GTP.asn1-tRNA + 24 EF-Tu.GTP.asp1-tRNA + 24 EF-Tu.GTP.gln1-tRNA + 6 EF-Tu.GTP.gln2-tRNA + 54 EF-Tu.GTP.glu1-tRNA + 84 EF-Tu.GTP.gly1-tRNA + 18 EF-Tu.GTP.glyT-tRNA + 6 EF-Tu.GTP.glyU-tRNA + 12 EF-Tu.GTP.hisR-tRNA + 174 EF-Tu.GTP.ile1-tRNA + 6 EF-Tu.GTP.ile2-tRNA + 126 EF-Tu.GTP.leu1-tRNA + 6 EF-Tu.GTP.leu2-tRNA + 30 EF-Tu.GTP.leuU-tRNA + 12 EF-Tu.GTP.leuZ-tRNA + 24 EF-Tu.GTP.lys1-tRNA + 36 EF-Tu.GTP.met1-tRNA + 78 EF-Tu.GTP.phe1-tRNA + 30 EF-Tu.GTP.pro1-tRNA + 12 EF-Tu.GTP.pro2-tRNA + 6 EF-Tu.GTP.proM-tRNA + 6 EF-Tu.GTP.ser1-tRNA + 6 EF-Tu.GTP.ser2-tRNA + 12 EF-Tu.GTP.ser3-tRNA + 6 EF-Tu.GTP.serT-tRNA + 24 EF-Tu.GTP.serV-tRNA + 42 EF-Tu.GTP.thr1-tRNA + 6 EF-Tu.GTP.thr2-tRNA + 6 EF-Tu.GTP.thr3-tRNA + 6 EF-Tu.GTP.thrU-tRNA + 42 EF-Tu.GTP.trpT-tRNA + 24 EF-Tu.GTP.tyr1-tRNA + 60 EF-Tu.GTP.val1-tRNA + 42 EF-Tu.GTP.val2-tRNA + 6540 mg2 + rib_ini_b0810_6 -> rib_70_elo1_b0810_6_cplx. tl_elo_b0810_6_rib1, no gene assigned.
- 1302 H2O + rib_70_elo1_b0810_6_cplx -> 1302 EF-G.GDP + 1302 EF-Tu.GDP + 90 ala1_tRNA + 48 ala2_tRNA + 78 arg1_tRNA + 6 argU_tRNA + 6 argW_tRNA + 30 asn1_tRNA + 24 asp1_tRNA + 6 fmet_tRNA + 24 gln1_tRNA + 6 gln2_tRNA + 54 glu1_tRNA + 84 gly1_tRNA + 18 glyT_tRNA + 6 glyU_tRNA + 2604 H+ + 12 hisR_tRNA + 174 ile1_tRNA + 6 ile2_tRNA + 120 leu1_tRNA + 6 leu2_tRNA + 30 leuU_tRNA + 12 leuZ_tRNA + 24 lys1_tRNA + 36 met1_tRNA + 6540 mg2 + 78 phe1_tRNA + 2604 Phosphate + 30 pro1_tRNA + 12 pro2_tRNA + 6 proM_tRNA + rib_70_elo2_b0810_6_cplx + 6 ser1_tRNA + 6 ser2_tRNA + 12 ser3_tRNA + 6 serT_tRNA + 24 serV_tRNA + 42 thr1_tRNA + 6 thr2_tRNA + 6 thr3_tRNA + 6 thrU_tRNA + 42 trpT_tRNA + 24 tyr1_tRNA + 60 val1_tRNA + 42 val2_tRNA. tl_elo_b0810_6_rib2, no gene assigned.
- 3458 EF-G.GTP + 294 EF-Tu.GTP.ala1-tRNA + 84 EF-Tu.GTP.ala2-tRNA + 70 EF-Tu.GTP.arg1-tRNA + 182 EF-Tu.GTP.asn1-tRNA + 308 EF-Tu.GTP.asp1-tRNA + 56 EF-Tu.GTP.gln1-tRNA + 28 EF-Tu.GTP.gln2-tRNA + 140 EF-Tu.GTP.glu1-tRNA + 210 EF-Tu.GTP.gly1-tRNA + 14 EF-Tu.GTP.glyT-tRNA + 28 EF-Tu.GTP.glyU-tRNA + 28 EF-Tu.GTP.hisR-tRNA + 168 EF-Tu.GTP.ile1-tRNA + 252 EF-Tu.GTP.leu1-tRNA + 14 EF-Tu.GTP.leu2-tRNA + 14 EF-Tu.GTP.leuU-tRNA + 42 EF-Tu.GTP.leuZ-tRNA + 406 EF-Tu.GTP.lys1-tRNA + 42 EF-Tu.GTP.met1-tRNA + 168 EF-Tu.GTP.phe1-tRNA + 84 EF-Tu.GTP.pro1-tRNA + 14 EF-Tu.GTP.proM-tRNA + 14 EF-Tu.GTP.ser1-tRNA + 70 EF-Tu.GTP.ser2-tRNA + 14 EF-Tu.GTP.serT-tRNA + 70 EF-Tu.GTP.serV-tRNA + 112 EF-Tu.GTP.thr1-tRNA + 56 EF-Tu.GTP.thr2-tRNA + 28 EF-Tu.GTP.thr3-tRNA + 28 EF-Tu.GTP.trpT-tRNA + 140 EF-Tu.GTP.tyr1-tRNA + 126 EF-Tu.GTP.val1-tRNA + 42 EF-Tu.GTP.val2-tRNA + 112 EF-Tu.GTP.val3-tRNA + 17290 mg2 + rib_ini_b0811_14 -> rib_70_elo1_b0811_14_cplx. tl_elo_b0811_14_rib1, no gene assigned.
- 3444 H2O + rib_70_elo1_b0811_14_cplx -> 3444 EF-G.GDP + 3444 EF-Tu.GDP + 294 ala1_tRNA + 84 ala2_tRNA + 70 arg1_tRNA + 182 asn1_tRNA + 308 asp1_tRNA + 14 fmet_tRNA + 56 gln1_tRNA + 28 gln2_tRNA + 140 glu1_tRNA + 210 gly1_tRNA + 14 glyT_tRNA + 28 glyU_tRNA + 6888 H+ + 28 hisR_tRNA + 168 ile1_tRNA + 252 leu1_tRNA + 14 leu2_tRNA + 14 leuU_tRNA + 42 leuZ_tRNA + 392 lys1_tRNA + 42 met1_tRNA + 17290 mg2 + 168 phe1_tRNA + 6888 Phosphate + 84 pro1_tRNA + 14 proM_tRNA + rib_70_elo2_b0811_14_cplx + 14 ser1_tRNA + 70 ser2_tRNA + 14 serT_tRNA + 70 serV_tRNA + 112 thr1_tRNA + 56 thr2_tRNA + 28 thr3_tRNA + 28 trpT_tRNA + 140 tyr1_tRNA + 126 val1_tRNA + 42 val2_tRNA + 112 val3_tRNA. tl_elo_b0811_14_rib2, no gene assigned.
- 247 EF-G.GTP + 21 EF-Tu.GTP.ala1-tRNA + 6 EF-Tu.GTP.ala2-tRNA + 5 EF-Tu.GTP.arg1-tRNA + 13 EF-Tu.GTP.asn1-tRNA + 22 EF-Tu.GTP.asp1-tRNA + 4 EF-Tu.GTP.gln1-tRNA + 2 EF-Tu.GTP.gln2-tRNA + 10 EF-Tu.GTP.glu1-tRNA + 15 EF-Tu.GTP.gly1-tRNA + EF-Tu.GTP.glyT-tRNA + 2 EF-Tu.GTP.glyU-tRNA + 2 EF-Tu.GTP.hisR-tRNA + 12 EF-Tu.GTP.ile1-tRNA + 18 EF-Tu.GTP.leu1-tRNA + EF-Tu.GTP.leu2-tRNA + EF-Tu.GTP.leuU-tRNA + 3 EF-Tu.GTP.leuZ-tRNA + 29 EF-Tu.GTP.lys1-tRNA + 3 EF-Tu.GTP.met1-tRNA + 12 EF-Tu.GTP.phe1-tRNA + 6 EF-Tu.GTP.pro1-tRNA + EF-Tu.GTP.proM-tRNA + EF-Tu.GTP.ser1-tRNA + 5 EF-Tu.GTP.ser2-tRNA + EF-Tu.GTP.serT-tRNA + 5 EF-Tu.GTP.serV-tRNA + 8 EF-Tu.GTP.thr1-tRNA + 4 EF-Tu.GTP.thr2-tRNA + 2 EF-Tu.GTP.thr3-tRNA + 2 EF-Tu.GTP.trpT-tRNA + 10 EF-Tu.GTP.tyr1-tRNA + 9 EF-Tu.GTP.val1-tRNA + 3 EF-Tu.GTP.val2-tRNA + 8 EF-Tu.GTP.val3-tRNA + 1235 mg2 + rib_ini_b0811_1 -> rib_70_elo1_b0811_1_cplx. tl_elo_b0811_1_rib1, no gene assigned.
- 246 H2O + rib_70_elo1_b0811_1_cplx -> 246 EF-G.GDP + 246 EF-Tu.GDP + 21 ala1_tRNA + 6 ala2_tRNA + 5 arg1_tRNA + 13 asn1_tRNA + 22 asp1_tRNA + fmet_tRNA + 4 gln1_tRNA + 2 gln2_tRNA + 10 glu1_tRNA + 15 gly1_tRNA + glyT_tRNA + 2 glyU_tRNA + 492 H+ + 2 hisR_tRNA + 12 ile1_tRNA + 18 leu1_tRNA + leu2_tRNA + leuU_tRNA + 3 leuZ_tRNA + 28 lys1_tRNA + 3 met1_tRNA + 1235 mg2 + 12 phe1_tRNA + 492 Phosphate + 6 pro1_tRNA + proM_tRNA + rib_70_elo2_b0811_1_cplx + ser1_tRNA + 5 ser2_tRNA + serT_tRNA + 5 serV_tRNA + 8 thr1_tRNA + 4 thr2_tRNA + 2 thr3_tRNA + 2 trpT_tRNA + 10 tyr1_tRNA + 9 val1_tRNA + 3 val2_tRNA + 8 val3_tRNA. tl_elo_b0811_1_rib2, no gene assigned.
- 1729 EF-G.GTP + 147 EF-Tu.GTP.ala1-tRNA + 42 EF-Tu.GTP.ala2-tRNA + 35 EF-Tu.GTP.arg1-tRNA + 91 EF-Tu.GTP.asn1-tRNA + 154 EF-Tu.GTP.asp1-tRNA + 28 EF-Tu.GTP.gln1-tRNA + 14 EF-Tu.GTP.gln2-tRNA + 70 EF-Tu.GTP.glu1-tRNA + 105 EF-Tu.GTP.gly1-tRNA + 7 EF-Tu.GTP.glyT-tRNA + 14 EF-Tu.GTP.glyU-tRNA + 14 EF-Tu.GTP.hisR-tRNA + 84 EF-Tu.GTP.ile1-tRNA + 126 EF-Tu.GTP.leu1-tRNA + 7 EF-Tu.GTP.leu2-tRNA + 7 EF-Tu.GTP.leuU-tRNA + 21 EF-Tu.GTP.leuZ-tRNA + 203 EF-Tu.GTP.lys1-tRNA + 21 EF-Tu.GTP.met1-tRNA + 84 EF-Tu.GTP.phe1-tRNA + 42 EF-Tu.GTP.pro1-tRNA + 7 EF-Tu.GTP.proM-tRNA + 7 EF-Tu.GTP.ser1-tRNA + 35 EF-Tu.GTP.ser2-tRNA + 7 EF-Tu.GTP.serT-tRNA + 35 EF-Tu.GTP.serV-tRNA + 56 EF-Tu.GTP.thr1-tRNA + 28 EF-Tu.GTP.thr2-tRNA + 14 EF-Tu.GTP.thr3-tRNA + 14 EF-Tu.GTP.trpT-tRNA + 70 EF-Tu.GTP.tyr1-tRNA + 63 EF-Tu.GTP.val1-tRNA + 21 EF-Tu.GTP.val2-tRNA + 56 EF-Tu.GTP.val3-tRNA + 8645 mg2 + rib_ini_b0811_7 -> rib_70_elo1_b0811_7_cplx. tl_elo_b0811_7_rib1, no gene assigned.
- 1722 H2O + rib_70_elo1_b0811_7_cplx -> 1722 EF-G.GDP + 1722 EF-Tu.GDP + 147 ala1_tRNA + 42 ala2_tRNA + 35 arg1_tRNA + 91 asn1_tRNA + 154 asp1_tRNA + 7 fmet_tRNA + 28 gln1_tRNA + 14 gln2_tRNA + 70 glu1_tRNA + 105 gly1_tRNA + 7 glyT_tRNA + 14 glyU_tRNA + 3444 H+ + 14 hisR_tRNA + 84 ile1_tRNA + 126 leu1_tRNA + 7 leu2_tRNA + 7 leuU_tRNA + 21 leuZ_tRNA + 196 lys1_tRNA + 21 met1_tRNA + 8645 mg2 + 84 phe1_tRNA + 3444 Phosphate + 42 pro1_tRNA + 7 proM_tRNA + rib_70_elo2_b0811_7_cplx + 7 ser1_tRNA + 35 ser2_tRNA + 7 serT_tRNA + 35 serV_tRNA + 56 thr1_tRNA + 28 thr2_tRNA + 14 thr3_tRNA + 14 trpT_tRNA + 70 tyr1_tRNA + 63 val1_tRNA + 21 val2_tRNA + 56 val3_tRNA. tl_elo_b0811_7_rib2, no gene assigned.
- 4998 EF-G.GTP + 544 EF-Tu.GTP.ala1-tRNA + 119 EF-Tu.GTP.ala2-tRNA + 153 EF-Tu.GTP.arg1-tRNA + 34 EF-Tu.GTP.argX-tRNA + 34 EF-Tu.GTP.asn1-tRNA + 68 EF-Tu.GTP.asp1-tRNA + 34 EF-Tu.GTP.cysT-tRNA + 68 EF-Tu.GTP.gln1-tRNA + 51 EF-Tu.GTP.gln2-tRNA + 153 EF-Tu.GTP.glu1-tRNA + 255 EF-Tu.GTP.gly1-tRNA + 102 EF-Tu.GTP.glyT-tRNA + 119 EF-Tu.GTP.glyU-tRNA + 51 EF-Tu.GTP.hisR-tRNA + 306 EF-Tu.GTP.ile1-tRNA + 68 EF-Tu.GTP.ile2-tRNA + 425 EF-Tu.GTP.leu1-tRNA + 85 EF-Tu.GTP.leu2-tRNA + 204 EF-Tu.GTP.leuU-tRNA + 34 EF-Tu.GTP.leuW-tRNA + 153 EF-Tu.GTP.leuZ-tRNA + 119 EF-Tu.GTP.lys1-tRNA + 136 EF-Tu.GTP.met1-tRNA + 221 EF-Tu.GTP.phe1-tRNA + 119 EF-Tu.GTP.pro1-tRNA + 68 EF-Tu.GTP.pro2-tRNA + 17 EF-Tu.GTP.proL-tRNA + 102 EF-Tu.GTP.proM-tRNA + 34 EF-Tu.GTP.ser1-tRNA + 85 EF-Tu.GTP.ser2-tRNA + 102 EF-Tu.GTP.ser3-tRNA + 51 EF-Tu.GTP.serT-tRNA + 51 EF-Tu.GTP.serV-tRNA + 68 EF-Tu.GTP.thr1-tRNA + 17 EF-Tu.GTP.thr2-tRNA + 68 EF-Tu.GTP.thr3-tRNA + 102 EF-Tu.GTP.thrU-tRNA + 119 EF-Tu.GTP.trpT-tRNA + 85 EF-Tu.GTP.tyr1-tRNA + 153 EF-Tu.GTP.val1-tRNA + 102 EF-Tu.GTP.val2-tRNA + 119 EF-Tu.GTP.val3-tRNA + 24990 mg2 + rib_ini_b0813_17 -> rib_70_elo1_b0813_17_cplx. tl_elo_b0813_17_rib1, no gene assigned.
- 4981 H2O + rib_70_elo1_b0813_17_cplx -> 4981 EF-G.GDP + 4981 EF-Tu.GDP + 544 ala1_tRNA + 119 ala2_tRNA + 153 arg1_tRNA + 34 argX_tRNA + 17 asn1_tRNA + 68 asp1_tRNA + 34 cysT_tRNA + 17 fmet_tRNA + 68 gln1_tRNA + 51 gln2_tRNA + 153 glu1_tRNA + 255 gly1_tRNA + 102 glyT_tRNA + 119 glyU_tRNA + 9962 H+ + 51 hisR_tRNA + 306 ile1_tRNA + 68 ile2_tRNA + 425 leu1_tRNA + 85 leu2_tRNA + 204 leuU_tRNA + 34 leuW_tRNA + 153 leuZ_tRNA + 119 lys1_tRNA + 136 met1_tRNA + 24990 mg2 + 221 phe1_tRNA + 9962 Phosphate + 119 pro1_tRNA + 68 pro2_tRNA + 17 proL_tRNA + 102 proM_tRNA + rib_70_elo2_b0813_17_cplx + 34 ser1_tRNA + 85 ser2_tRNA + 102 ser3_tRNA + 51 serT_tRNA + 51 serV_tRNA + 68 thr1_tRNA + 17 thr2_tRNA + 68 thr3_tRNA + 102 thrU_tRNA + 119 trpT_tRNA + 85 tyr1_tRNA + 153 val1_tRNA + 102 val2_tRNA + 119 val3_tRNA. tl_elo_b0813_17_rib2, no gene assigned.
- 294 EF-G.GTP + 32 EF-Tu.GTP.ala1-tRNA + 7 EF-Tu.GTP.ala2-tRNA + 9 EF-Tu.GTP.arg1-tRNA + 2 EF-Tu.GTP.argX-tRNA + 2 EF-Tu.GTP.asn1-tRNA + 4 EF-Tu.GTP.asp1-tRNA + 2 EF-Tu.GTP.cysT-tRNA + 4 EF-Tu.GTP.gln1-tRNA + 3 EF-Tu.GTP.gln2-tRNA + 9 EF-Tu.GTP.glu1-tRNA + 15 EF-Tu.GTP.gly1-tRNA + 6 EF-Tu.GTP.glyT-tRNA + 7 EF-Tu.GTP.glyU-tRNA + 3 EF-Tu.GTP.hisR-tRNA + 18 EF-Tu.GTP.ile1-tRNA + 4 EF-Tu.GTP.ile2-tRNA + 25 EF-Tu.GTP.leu1-tRNA + 5 EF-Tu.GTP.leu2-tRNA + 12 EF-Tu.GTP.leuU-tRNA + 2 EF-Tu.GTP.leuW-tRNA + 9 EF-Tu.GTP.leuZ-tRNA + 7 EF-Tu.GTP.lys1-tRNA + 8 EF-Tu.GTP.met1-tRNA + 13 EF-Tu.GTP.phe1-tRNA + 7 EF-Tu.GTP.pro1-tRNA + 4 EF-Tu.GTP.pro2-tRNA + EF-Tu.GTP.proL-tRNA + 6 EF-Tu.GTP.proM-tRNA + 2 EF-Tu.GTP.ser1-tRNA + 5 EF-Tu.GTP.ser2-tRNA + 6 EF-Tu.GTP.ser3-tRNA + 3 EF-Tu.GTP.serT-tRNA + 3 EF-Tu.GTP.serV-tRNA + 4 EF-Tu.GTP.thr1-tRNA + EF-Tu.GTP.thr2-tRNA + 4 EF-Tu.GTP.thr3-tRNA + 6 EF-Tu.GTP.thrU-tRNA + 7 EF-Tu.GTP.trpT-tRNA + 5 EF-Tu.GTP.tyr1-tRNA + 9 EF-Tu.GTP.val1-tRNA + 6 EF-Tu.GTP.val2-tRNA + 7 EF-Tu.GTP.val3-tRNA + 1470 mg2 + rib_ini_b0813_1 -> rib_70_elo1_b0813_1_cplx. tl_elo_b0813_1_rib1, no gene assigned.
- 293 H2O + rib_70_elo1_b0813_1_cplx -> 293 EF-G.GDP + 293 EF-Tu.GDP + 32 ala1_tRNA + 7 ala2_tRNA + 9 arg1_tRNA + 2 argX_tRNA + asn1_tRNA + 4 asp1_tRNA + 2 cysT_tRNA + fmet_tRNA + 4 gln1_tRNA + 3 gln2_tRNA + 9 glu1_tRNA + 15 gly1_tRNA + 6 glyT_tRNA + 7 glyU_tRNA + 586 H+ + 3 hisR_tRNA + 18 ile1_tRNA + 4 ile2_tRNA + 25 leu1_tRNA + 5 leu2_tRNA + 12 leuU_tRNA + 2 leuW_tRNA + 9 leuZ_tRNA + 7 lys1_tRNA + 8 met1_tRNA + 1470 mg2 + 13 phe1_tRNA + 586 Phosphate + 7 pro1_tRNA + 4 pro2_tRNA + proL_tRNA + 6 proM_tRNA + rib_70_elo2_b0813_1_cplx + 2 ser1_tRNA + 5 ser2_tRNA + 6 ser3_tRNA + 3 serT_tRNA + 3 serV_tRNA + 4 thr1_tRNA + thr2_tRNA + 4 thr3_tRNA + 6 thrU_tRNA + 7 trpT_tRNA + 5 tyr1_tRNA + 9 val1_tRNA + 6 val2_tRNA + 7 val3_tRNA. tl_elo_b0813_1_rib2, no gene assigned.
- 2352 EF-G.GTP + 256 EF-Tu.GTP.ala1-tRNA + 56 EF-Tu.GTP.ala2-tRNA + 72 EF-Tu.GTP.arg1-tRNA + 16 EF-Tu.GTP.argX-tRNA + 16 EF-Tu.GTP.asn1-tRNA + 32 EF-Tu.GTP.asp1-tRNA + 16 EF-Tu.GTP.cysT-tRNA + 32 EF-Tu.GTP.gln1-tRNA + 24 EF-Tu.GTP.gln2-tRNA + 72 EF-Tu.GTP.glu1-tRNA + 120 EF-Tu.GTP.gly1-tRNA + 48 EF-Tu.GTP.glyT-tRNA + 56 EF-Tu.GTP.glyU-tRNA + 24 EF-Tu.GTP.hisR-tRNA + 144 EF-Tu.GTP.ile1-tRNA + 32 EF-Tu.GTP.ile2-tRNA + 200 EF-Tu.GTP.leu1-tRNA + 40 EF-Tu.GTP.leu2-tRNA + 96 EF-Tu.GTP.leuU-tRNA + 16 EF-Tu.GTP.leuW-tRNA + 72 EF-Tu.GTP.leuZ-tRNA + 56 EF-Tu.GTP.lys1-tRNA + 64 EF-Tu.GTP.met1-tRNA + 104 EF-Tu.GTP.phe1-tRNA + 56 EF-Tu.GTP.pro1-tRNA + 32 EF-Tu.GTP.pro2-tRNA + 8 EF-Tu.GTP.proL-tRNA + 48 EF-Tu.GTP.proM-tRNA + 16 EF-Tu.GTP.ser1-tRNA + 40 EF-Tu.GTP.ser2-tRNA + 48 EF-Tu.GTP.ser3-tRNA + 24 EF-Tu.GTP.serT-tRNA + 24 EF-Tu.GTP.serV-tRNA + 32 EF-Tu.GTP.thr1-tRNA + 8 EF-Tu.GTP.thr2-tRNA + 32 EF-Tu.GTP.thr3-tRNA + 48 EF-Tu.GTP.thrU-tRNA + 56 EF-Tu.GTP.trpT-tRNA + 40 EF-Tu.GTP.tyr1-tRNA + 72 EF-Tu.GTP.val1-tRNA + 48 EF-Tu.GTP.val2-tRNA + 56 EF-Tu.GTP.val3-tRNA + 11760 mg2 + rib_ini_b0813_8 -> rib_70_elo1_b0813_8_cplx. tl_elo_b0813_8_rib1, no gene assigned.
- 2344 H2O + rib_70_elo1_b0813_8_cplx -> 2344 EF-G.GDP + 2344 EF-Tu.GDP + 256 ala1_tRNA + 56 ala2_tRNA + 72 arg1_tRNA + 16 argX_tRNA + 8 asn1_tRNA + 32 asp1_tRNA + 16 cysT_tRNA + 8 fmet_tRNA + 32 gln1_tRNA + 24 gln2_tRNA + 72 glu1_tRNA + 120 gly1_tRNA + 48 glyT_tRNA + 56 glyU_tRNA + 4688 H+ + 24 hisR_tRNA + 144 ile1_tRNA + 32 ile2_tRNA + 200 leu1_tRNA + 40 leu2_tRNA + 96 leuU_tRNA + 16 leuW_tRNA + 72 leuZ_tRNA + 56 lys1_tRNA + 64 met1_tRNA + 11760 mg2 + 104 phe1_tRNA + 4688 Phosphate + 56 pro1_tRNA + 32 pro2_tRNA + 8 proL_tRNA + 48 proM_tRNA + rib_70_elo2_b0813_8_cplx + 16 ser1_tRNA + 40 ser2_tRNA + 48 ser3_tRNA + 24 serT_tRNA + 24 serV_tRNA + 32 thr1_tRNA + 8 thr2_tRNA + 32 thr3_tRNA + 48 thrU_tRNA + 56 trpT_tRNA + 40 tyr1_tRNA + 72 val1_tRNA + 48 val2_tRNA + 56 val3_tRNA. tl_elo_b0813_8_rib2, no gene assigned.
- 4050 EF-G.GTP + 270 EF-Tu.GTP.ala1-tRNA + 75 EF-Tu.GTP.ala2-tRNA + 105 EF-Tu.GTP.arg1-tRNA + 30 EF-Tu.GTP.argX-tRNA + 255 EF-Tu.GTP.asn1-tRNA + 270 EF-Tu.GTP.asp1-tRNA + 15 EF-Tu.GTP.cysT-tRNA + 90 EF-Tu.GTP.gln1-tRNA + 105 EF-Tu.GTP.gln2-tRNA + 225 EF-Tu.GTP.glu1-tRNA + 255 EF-Tu.GTP.gly1-tRNA + 120 EF-Tu.GTP.hisR-tRNA + 270 EF-Tu.GTP.ile1-tRNA + 225 EF-Tu.GTP.leu1-tRNA + 30 EF-Tu.GTP.leu2-tRNA + 75 EF-Tu.GTP.leuU-tRNA + 45 EF-Tu.GTP.leuW-tRNA + 30 EF-Tu.GTP.leuZ-tRNA + 285 EF-Tu.GTP.lys1-tRNA + 105 EF-Tu.GTP.met1-tRNA + 225 EF-Tu.GTP.phe1-tRNA + 45 EF-Tu.GTP.pro1-tRNA + 45 EF-Tu.GTP.pro2-tRNA + 45 EF-Tu.GTP.proL-tRNA + 15 EF-Tu.GTP.proM-tRNA + 30 EF-Tu.GTP.ser1-tRNA + 15 EF-Tu.GTP.ser2-tRNA + 45 EF-Tu.GTP.ser3-tRNA + 30 EF-Tu.GTP.serT-tRNA + 105 EF-Tu.GTP.serV-tRNA + 45 EF-Tu.GTP.thr1-tRNA + 15 EF-Tu.GTP.thr2-tRNA + 15 EF-Tu.GTP.thr3-tRNA + 30 EF-Tu.GTP.thrU-tRNA + 15 EF-Tu.GTP.trpT-tRNA + 150 EF-Tu.GTP.tyr1-tRNA + 135 EF-Tu.GTP.val1-tRNA + 75 EF-Tu.GTP.val2-tRNA + 90 EF-Tu.GTP.val3-tRNA + 20250 mg2 + rib_ini_b0822_15 -> rib_70_elo1_b0822_15_cplx. tl_elo_b0822_15_rib1, no gene assigned.
- 4035 H2O + rib_70_elo1_b0822_15_cplx -> 4035 EF-G.GDP + 4035 EF-Tu.GDP + 270 ala1_tRNA + 75 ala2_tRNA + 105 arg1_tRNA + 30 argX_tRNA + 255 asn1_tRNA + 270 asp1_tRNA + 15 cysT_tRNA + 15 fmet_tRNA + 90 gln1_tRNA + 105 gln2_tRNA + 225 glu1_tRNA + 255 gly1_tRNA + 8070 H+ + 120 hisR_tRNA + 270 ile1_tRNA + 225 leu1_tRNA + 30 leu2_tRNA + 75 leuU_tRNA + 45 leuW_tRNA + 30 leuZ_tRNA + 285 lys1_tRNA + 105 met1_tRNA + 20250 mg2 + 225 phe1_tRNA + 8070 Phosphate + 45 pro1_tRNA + 45 pro2_tRNA + 45 proL_tRNA + 15 proM_tRNA + rib_70_elo2_b0822_15_cplx + 30 ser1_tRNA + 15 ser2_tRNA + 45 ser3_tRNA + 30 serT_tRNA + 90 serV_tRNA + 45 thr1_tRNA + 15 thr2_tRNA + 15 thr3_tRNA + 30 thrU_tRNA + 15 trpT_tRNA + 150 tyr1_tRNA + 135 val1_tRNA + 75 val2_tRNA + 90 val3_tRNA. tl_elo_b0822_15_rib2, no gene assigned.
- 270 EF-G.GTP + 18 EF-Tu.GTP.ala1-tRNA + 5 EF-Tu.GTP.ala2-tRNA + 7 EF-Tu.GTP.arg1-tRNA + 2 EF-Tu.GTP.argX-tRNA + 17 EF-Tu.GTP.asn1-tRNA + 18 EF-Tu.GTP.asp1-tRNA + EF-Tu.GTP.cysT-tRNA + 6 EF-Tu.GTP.gln1-tRNA + 7 EF-Tu.GTP.gln2-tRNA + 15 EF-Tu.GTP.glu1-tRNA + 17 EF-Tu.GTP.gly1-tRNA + 8 EF-Tu.GTP.hisR-tRNA + 18 EF-Tu.GTP.ile1-tRNA + 15 EF-Tu.GTP.leu1-tRNA + 2 EF-Tu.GTP.leu2-tRNA + 5 EF-Tu.GTP.leuU-tRNA + 3 EF-Tu.GTP.leuW-tRNA + 2 EF-Tu.GTP.leuZ-tRNA + 19 EF-Tu.GTP.lys1-tRNA + 7 EF-Tu.GTP.met1-tRNA + 15 EF-Tu.GTP.phe1-tRNA + 3 EF-Tu.GTP.pro1-tRNA + 3 EF-Tu.GTP.pro2-tRNA + 3 EF-Tu.GTP.proL-tRNA + EF-Tu.GTP.proM-tRNA + 2 EF-Tu.GTP.ser1-tRNA + EF-Tu.GTP.ser2-tRNA + 3 EF-Tu.GTP.ser3-tRNA + 2 EF-Tu.GTP.serT-tRNA + 7 EF-Tu.GTP.serV-tRNA + 3 EF-Tu.GTP.thr1-tRNA + EF-Tu.GTP.thr2-tRNA + EF-Tu.GTP.thr3-tRNA + 2 EF-Tu.GTP.thrU-tRNA + EF-Tu.GTP.trpT-tRNA + 10 EF-Tu.GTP.tyr1-tRNA + 9 EF-Tu.GTP.val1-tRNA + 5 EF-Tu.GTP.val2-tRNA + 6 EF-Tu.GTP.val3-tRNA + 1350 mg2 + rib_ini_b0822_1 -> rib_70_elo1_b0822_1_cplx. tl_elo_b0822_1_rib1, no gene assigned.
- 269 H2O + rib_70_elo1_b0822_1_cplx -> 269 EF-G.GDP + 269 EF-Tu.GDP + 18 ala1_tRNA + 5 ala2_tRNA + 7 arg1_tRNA + 2 argX_tRNA + 17 asn1_tRNA + 18 asp1_tRNA + cysT_tRNA + fmet_tRNA + 6 gln1_tRNA + 7 gln2_tRNA + 15 glu1_tRNA + 17 gly1_tRNA + 538 H+ + 8 hisR_tRNA + 18 ile1_tRNA + 15 leu1_tRNA + 2 leu2_tRNA + 5 leuU_tRNA + 3 leuW_tRNA + 2 leuZ_tRNA + 19 lys1_tRNA + 7 met1_tRNA + 1350 mg2 + 15 phe1_tRNA + 538 Phosphate + 3 pro1_tRNA + 3 pro2_tRNA + 3 proL_tRNA + proM_tRNA + rib_70_elo2_b0822_1_cplx + 2 ser1_tRNA + ser2_tRNA + 3 ser3_tRNA + 2 serT_tRNA + 6 serV_tRNA + 3 thr1_tRNA + thr2_tRNA + thr3_tRNA + 2 thrU_tRNA + trpT_tRNA + 10 tyr1_tRNA + 9 val1_tRNA + 5 val2_tRNA + 6 val3_tRNA. tl_elo_b0822_1_rib2, no gene assigned.
- 1890 EF-G.GTP + 126 EF-Tu.GTP.ala1-tRNA + 35 EF-Tu.GTP.ala2-tRNA + 49 EF-Tu.GTP.arg1-tRNA + 14 EF-Tu.GTP.argX-tRNA + 119 EF-Tu.GTP.asn1-tRNA + 126 EF-Tu.GTP.asp1-tRNA + 7 EF-Tu.GTP.cysT-tRNA + 42 EF-Tu.GTP.gln1-tRNA + 49 EF-Tu.GTP.gln2-tRNA + 105 EF-Tu.GTP.glu1-tRNA + 119 EF-Tu.GTP.gly1-tRNA + 56 EF-Tu.GTP.hisR-tRNA + 126 EF-Tu.GTP.ile1-tRNA + 105 EF-Tu.GTP.leu1-tRNA + 14 EF-Tu.GTP.leu2-tRNA + 35 EF-Tu.GTP.leuU-tRNA + 21 EF-Tu.GTP.leuW-tRNA + 14 EF-Tu.GTP.leuZ-tRNA + 133 EF-Tu.GTP.lys1-tRNA + 49 EF-Tu.GTP.met1-tRNA + 105 EF-Tu.GTP.phe1-tRNA + 21 EF-Tu.GTP.pro1-tRNA + 21 EF-Tu.GTP.pro2-tRNA + 21 EF-Tu.GTP.proL-tRNA + 7 EF-Tu.GTP.proM-tRNA + 14 EF-Tu.GTP.ser1-tRNA + 7 EF-Tu.GTP.ser2-tRNA + 21 EF-Tu.GTP.ser3-tRNA + 14 EF-Tu.GTP.serT-tRNA + 49 EF-Tu.GTP.serV-tRNA + 21 EF-Tu.GTP.thr1-tRNA + 7 EF-Tu.GTP.thr2-tRNA + 7 EF-Tu.GTP.thr3-tRNA + 14 EF-Tu.GTP.thrU-tRNA + 7 EF-Tu.GTP.trpT-tRNA + 70 EF-Tu.GTP.tyr1-tRNA + 63 EF-Tu.GTP.val1-tRNA + 35 EF-Tu.GTP.val2-tRNA + 42 EF-Tu.GTP.val3-tRNA + 9450 mg2 + rib_ini_b0822_7 -> rib_70_elo1_b0822_7_cplx. tl_elo_b0822_7_rib1, no gene assigned.
- 1883 H2O + rib_70_elo1_b0822_7_cplx -> 1883 EF-G.GDP + 1883 EF-Tu.GDP + 126 ala1_tRNA + 35 ala2_tRNA + 49 arg1_tRNA + 14 argX_tRNA + 119 asn1_tRNA + 126 asp1_tRNA + 7 cysT_tRNA + 7 fmet_tRNA + 42 gln1_tRNA + 49 gln2_tRNA + 105 glu1_tRNA + 119 gly1_tRNA + 3766 H+ + 56 hisR_tRNA + 126 ile1_tRNA + 105 leu1_tRNA + 14 leu2_tRNA + 35 leuU_tRNA + 21 leuW_tRNA + 14 leuZ_tRNA + 133 lys1_tRNA + 49 met1_tRNA + 9450 mg2 + 105 phe1_tRNA + 3766 Phosphate + 21 pro1_tRNA + 21 pro2_tRNA + 21 proL_tRNA + 7 proM_tRNA + rib_70_elo2_b0822_7_cplx + 14 ser1_tRNA + 7 ser2_tRNA + 21 ser3_tRNA + 14 serT_tRNA + 42 serV_tRNA + 21 thr1_tRNA + 7 thr2_tRNA + 7 thr3_tRNA + 14 thrU_tRNA + 7 trpT_tRNA + 70 tyr1_tRNA + 63 val1_tRNA + 35 val2_tRNA + 42 val3_tRNA. tl_elo_b0822_7_rib2, no gene assigned.
- 2628 EF-G.GTP + 360 EF-Tu.GTP.ala1-tRNA + 60 EF-Tu.GTP.ala2-tRNA + 60 EF-Tu.GTP.arg1-tRNA + 12 EF-Tu.GTP.argU-tRNA + 36 EF-Tu.GTP.asn1-tRNA + 132 EF-Tu.GTP.asp1-tRNA + 24 EF-Tu.GTP.cysT-tRNA + 120 EF-Tu.GTP.gln1-tRNA + 36 EF-Tu.GTP.gln2-tRNA + 96 EF-Tu.GTP.glu1-tRNA + 120 EF-Tu.GTP.gly1-tRNA + 36 EF-Tu.GTP.glyT-tRNA + 60 EF-Tu.GTP.glyU-tRNA + 36 EF-Tu.GTP.hisR-tRNA + 156 EF-Tu.GTP.ile1-tRNA + 204 EF-Tu.GTP.leu1-tRNA + 12 EF-Tu.GTP.leu2-tRNA + 36 EF-Tu.GTP.leuU-tRNA + 48 EF-Tu.GTP.leuZ-tRNA + 132 EF-Tu.GTP.lys1-tRNA + 72 EF-Tu.GTP.met1-tRNA + 60 EF-Tu.GTP.phe1-tRNA + 96 EF-Tu.GTP.pro1-tRNA + 12 EF-Tu.GTP.pro2-tRNA + 24 EF-Tu.GTP.proM-tRNA + 12 EF-Tu.GTP.ser2-tRNA + 24 EF-Tu.GTP.ser3-tRNA + 36 EF-Tu.GTP.serT-tRNA + 48 EF-Tu.GTP.serV-tRNA + 72 EF-Tu.GTP.thr1-tRNA + 60 EF-Tu.GTP.thr2-tRNA + 24 EF-Tu.GTP.thr3-tRNA + 12 EF-Tu.GTP.trpT-tRNA + 60 EF-Tu.GTP.tyr1-tRNA + 144 EF-Tu.GTP.val1-tRNA + 96 EF-Tu.GTP.val3-tRNA + 13140 mg2 + rib_ini_b0825_12 -> rib_70_elo1_b0825_12_cplx. tl_elo_b0825_12_rib1, no gene assigned.
- 2616 H2O + rib_70_elo1_b0825_12_cplx -> 2616 EF-G.GDP + 2616 EF-Tu.GDP + 360 ala1_tRNA + 60 ala2_tRNA + 60 arg1_tRNA + 12 argU_tRNA + 36 asn1_tRNA + 132 asp1_tRNA + 24 cysT_tRNA + 12 fmet_tRNA + 120 gln1_tRNA + 36 gln2_tRNA + 96 glu1_tRNA + 120 gly1_tRNA + 36 glyT_tRNA + 60 glyU_tRNA + 5232 H+ + 36 hisR_tRNA + 144 ile1_tRNA + 204 leu1_tRNA + 12 leu2_tRNA + 36 leuU_tRNA + 48 leuZ_tRNA + 132 lys1_tRNA + 72 met1_tRNA + 13140 mg2 + 60 phe1_tRNA + 5232 Phosphate + 96 pro1_tRNA + 12 pro2_tRNA + 24 proM_tRNA + rib_70_elo2_b0825_12_cplx + 12 ser2_tRNA + 24 ser3_tRNA + 36 serT_tRNA + 48 serV_tRNA + 72 thr1_tRNA + 60 thr2_tRNA + 24 thr3_tRNA + 12 trpT_tRNA + 60 tyr1_tRNA + 144 val1_tRNA + 96 val3_tRNA. tl_elo_b0825_12_rib2, no gene assigned.
- 219 EF-G.GTP + 30 EF-Tu.GTP.ala1-tRNA + 5 EF-Tu.GTP.ala2-tRNA + 5 EF-Tu.GTP.arg1-tRNA + EF-Tu.GTP.argU-tRNA + 3 EF-Tu.GTP.asn1-tRNA + 11 EF-Tu.GTP.asp1-tRNA + 2 EF-Tu.GTP.cysT-tRNA + 10 EF-Tu.GTP.gln1-tRNA + 3 EF-Tu.GTP.gln2-tRNA + 8 EF-Tu.GTP.glu1-tRNA + 10 EF-Tu.GTP.gly1-tRNA + 3 EF-Tu.GTP.glyT-tRNA + 5 EF-Tu.GTP.glyU-tRNA + 3 EF-Tu.GTP.hisR-tRNA + 13 EF-Tu.GTP.ile1-tRNA + 17 EF-Tu.GTP.leu1-tRNA + EF-Tu.GTP.leu2-tRNA + 3 EF-Tu.GTP.leuU-tRNA + 4 EF-Tu.GTP.leuZ-tRNA + 11 EF-Tu.GTP.lys1-tRNA + 6 EF-Tu.GTP.met1-tRNA + 5 EF-Tu.GTP.phe1-tRNA + 8 EF-Tu.GTP.pro1-tRNA + EF-Tu.GTP.pro2-tRNA + 2 EF-Tu.GTP.proM-tRNA + EF-Tu.GTP.ser2-tRNA + 2 EF-Tu.GTP.ser3-tRNA + 3 EF-Tu.GTP.serT-tRNA + 4 EF-Tu.GTP.serV-tRNA + 6 EF-Tu.GTP.thr1-tRNA + 5 EF-Tu.GTP.thr2-tRNA + 2 EF-Tu.GTP.thr3-tRNA + EF-Tu.GTP.trpT-tRNA + 5 EF-Tu.GTP.tyr1-tRNA + 12 EF-Tu.GTP.val1-tRNA + 8 EF-Tu.GTP.val3-tRNA + 1095 mg2 + rib_ini_b0825_1 -> rib_70_elo1_b0825_1_cplx. tl_elo_b0825_1_rib1, no gene assigned.
- 218 H2O + rib_70_elo1_b0825_1_cplx -> 218 EF-G.GDP + 218 EF-Tu.GDP + 30 ala1_tRNA + 5 ala2_tRNA + 5 arg1_tRNA + argU_tRNA + 3 asn1_tRNA + 11 asp1_tRNA + 2 cysT_tRNA + fmet_tRNA + 10 gln1_tRNA + 3 gln2_tRNA + 8 glu1_tRNA + 10 gly1_tRNA + 3 glyT_tRNA + 5 glyU_tRNA + 436 H+ + 3 hisR_tRNA + 12 ile1_tRNA + 17 leu1_tRNA + leu2_tRNA + 3 leuU_tRNA + 4 leuZ_tRNA + 11 lys1_tRNA + 6 met1_tRNA + 1095 mg2 + 5 phe1_tRNA + 436 Phosphate + 8 pro1_tRNA + pro2_tRNA + 2 proM_tRNA + rib_70_elo2_b0825_1_cplx + ser2_tRNA + 2 ser3_tRNA + 3 serT_tRNA + 4 serV_tRNA + 6 thr1_tRNA + 5 thr2_tRNA + 2 thr3_tRNA + trpT_tRNA + 5 tyr1_tRNA + 12 val1_tRNA + 8 val3_tRNA. tl_elo_b0825_1_rib2, no gene assigned.
- 1314 EF-G.GTP + 180 EF-Tu.GTP.ala1-tRNA + 30 EF-Tu.GTP.ala2-tRNA + 30 EF-Tu.GTP.arg1-tRNA + 6 EF-Tu.GTP.argU-tRNA + 18 EF-Tu.GTP.asn1-tRNA + 66 EF-Tu.GTP.asp1-tRNA + 12 EF-Tu.GTP.cysT-tRNA + 60 EF-Tu.GTP.gln1-tRNA + 18 EF-Tu.GTP.gln2-tRNA + 48 EF-Tu.GTP.glu1-tRNA + 60 EF-Tu.GTP.gly1-tRNA + 18 EF-Tu.GTP.glyT-tRNA + 30 EF-Tu.GTP.glyU-tRNA + 18 EF-Tu.GTP.hisR-tRNA + 78 EF-Tu.GTP.ile1-tRNA + 102 EF-Tu.GTP.leu1-tRNA + 6 EF-Tu.GTP.leu2-tRNA + 18 EF-Tu.GTP.leuU-tRNA + 24 EF-Tu.GTP.leuZ-tRNA + 66 EF-Tu.GTP.lys1-tRNA + 36 EF-Tu.GTP.met1-tRNA + 30 EF-Tu.GTP.phe1-tRNA + 48 EF-Tu.GTP.pro1-tRNA + 6 EF-Tu.GTP.pro2-tRNA + 12 EF-Tu.GTP.proM-tRNA + 6 EF-Tu.GTP.ser2-tRNA + 12 EF-Tu.GTP.ser3-tRNA + 18 EF-Tu.GTP.serT-tRNA + 24 EF-Tu.GTP.serV-tRNA + 36 EF-Tu.GTP.thr1-tRNA + 30 EF-Tu.GTP.thr2-tRNA + 12 EF-Tu.GTP.thr3-tRNA + 6 EF-Tu.GTP.trpT-tRNA + 30 EF-Tu.GTP.tyr1-tRNA + 72 EF-Tu.GTP.val1-tRNA + 48 EF-Tu.GTP.val3-tRNA + 6570 mg2 + rib_ini_b0825_6 -> rib_70_elo1_b0825_6_cplx. tl_elo_b0825_6_rib1, no gene assigned.